One subsystem of Brevibacterium casei S18 (Tharos-ux/miscoto_tp), a genome-scale metabolic model of Brevibacterium casei S18: 25 reactions and 21 genes.

- Acetyl-CoA + L-homoserine <-> CoA + O-Acetyl-L-homoserine in the cytosol. homoserine O-trans-acetylase (EC 2.3.1.31), encoded by 1229781.4.peg.705.
- O-Acetyl-L-homoserine + Hydrogen sulfide -> H+ + acetate + L-homocysteine in the cytosol. O-acetylhomoserine (thiol)-lyase (EC 2.5.1.49), encoded by 1229781.4.peg.584 or 1229781.4.peg.706.
- O-Acetyl-L-homoserine + Reduced thioredoxin + thiosulfate(2-) <-> H+ + acetate + L-homocysteine + Oxidized thioredoxin + Sulfite in the cytosol. O-Acetyl-L-homoserine acetate-lyase (EC 2.5.1.49), encoded by 1229781.4.peg.584 or 1229781.4.peg.706.
- Reduced thioredoxin + thiosulfate(2-) + O-Acetyl-L-serine <-> H+ + acetate + Oxidized thioredoxin + Sulfite + L-cysteine in the cytosol. cysteine synthase (Thiosulfate) (EC 2.5.1.47), encoded by 1229781.4.peg.2367.
- H2O + L-cysteine -> Ammonium + pyruvate + Hydrogen sulfide in the cytosol. Cysteine Desulfhydrase (EC 4.4.1.1), encoded by g.25726.CDS.2199.
- Hydrogen sulfide + O-Acetyl-L-serine -> H+ + acetate + L-cysteine in the cytosol. cysteine synthase (EC 2.5.1.47), encoded by 1229781.4.peg.2367.
- O-Acetyl-L-homoserine + L-cysteine -> H+ + acetate + L-cystathionine in the cytosol. O-Acetyl-L-homoserine succinate-lyase (adding cysteine) (EC 2.5.1.48), encoded by 1229781.4.peg.931.
- H2O + L-cystathionine -> Ammonium + 2-Oxobutanoate + L-cysteine in the cytosol. cystathionine g-lyase (EC 4.4.1.1), encoded by g.25726.CDS.2199.
- H2O + O-Succinyl-L-homoserine <-> H+ + Ammonium + 2-Oxobutanoate + Succinate in the cytosol. O-succinylhomoserine lyase (elimination), reversible (EC 4.2.99.9), encoded by g.25726.CDS.642.
- L-cysteine + O-Succinyl-L-homoserine <-> H+ + Succinate + L-cystathionine in the cytosol. O-succinylhomoserine lyase reversible (EC 4.2.99.9), encoded by 1229781.4.peg.931.
- H2O + L-cystathionine -> Ammonium + pyruvate + L-homocysteine in the cytosol. cystathionine b-lyase (EC 4.4.1.8), encoded by 1229781.4.peg.2313.
- H2O + S-Adenosyl-L-homocysteine <-> Adenosine + L-homocysteine in the cytosol. adenosylhomocysteinase (EC 3.3.1.1), encoded by g.25726.CDS.984 or g.25726.CDS.1384 or g.25726.CDS.545.
- L-homocysteine + L-serine -> H2O + L-cystathionine in the cytosol. cystathionine beta-synthase (EC 4.2.1.22), no gene assigned.
- S-Adenosyl-L-methionine + L-homocysteine -> H+ + S-Adenosyl-L-homocysteine + L-methionine in the cytosol. homocysteine S-methyltransferase (EC 2.1.1.10), encoded by 1229781.4.peg.1800.
- H+ + S-Adenosyl-L-homocysteine + 5 Methyltetrahydropteroyltri L glutamate <-> S-Adenosyl-L-methionine + Tetrahydropteroyltri L glutamate in the cytosol. Methyltransferase (EC 2.1.1.-), encoded by g.25726.CDS.2927.
- H2O + ATP + L-methionine -> phosphate + S-Adenosyl-L-methionine + Diphosphate in the cytosol. methionine adenosyltransferase (EC 1.1.1.40), encoded by g.25726.CDS.1145.
- L-homocysteine + S-Methyl-L-methionine -> H+ + 2 L-methionine in the cytosol. Homocysteine Methyltransferase (EC 2.1.1.10), encoded by g.25726.CDS.1798.
- 5 Methyltetrahydropteroyltri L glutamate + L-homocysteine -> Tetrahydropteroyltri L glutamate + L-methionine in the cytosol. 5 methyltetrahydropteroyltriglutamate homocysteine S methyltransferase (EC 2.1.1.14), encoded by 1229781.4.peg.2226.
- Hydrogen sulfide + O-Succinyl-L-homoserine -> H+ + L-homocysteine + Succinate in the cytosol. O-succinylhomoserine lyase (H2S), irreversible (EC 4.2.99.9), encoded by 1229781.4.peg.931.
- NAD+ + 3-Mercaptolactate <-> H+ + NADH + 3-mercaptopyruvate in the cytosol. 3-Mercaptolactate:NAD+ oxidoreductase (EC 1.1.1.27), encoded by g.25726.CDS.2766.
- 3-mercaptopyruvate + hydrogen cyanide -> H+ + pyruvate + thiocyanate in the cytosol. 3-mercaptopyruvate sulfurtransferase (EC 2.8.1.2), encoded by g.25726.CDS.86.
- Reduced thioredoxin + (2R,3S,4R,5R)-5-(6-amino-9H-purin-9-yl)-4-hydroxy-2-({[(sulfonatooxy)phosphinato]oxy}methyl)oxolan-3-yl phosphate -> 2 H+ + adenosine 3',5'-bismonophosphate(4-) + Oxidized thioredoxin + Sulfite in the cytosol. RE3009, encoded by g.25726.CDS.2770 and g.25726.CDS.2770.
- S-Ribosyl-L-homocysteine -> L-homocysteine + 4,5-dihydroxy-2,3-pentanedione in the cytosol. S-ribosylhomocysteine cleavage enzyme (EC 4.4.1.21), no gene assigned.
- Acetyl-CoA + L-serine -> CoA + O-Acetyl-L-serine in the cytosol. Serine acetyltransferase (EC 2.3.1.30), encoded by 1229781.4.peg.2366.
- L-serine -> Ammonium + pyruvate in the cytosol. L-serine ammonia-lyase Glycine, serine and threonine metabolism EC:4.3.1.17, encoded by g.25726.CDS.1171.

Genes: g.25726.CDS.2927, g.25726.CDS.984, g.25726.CDS.1384, g.25726.CDS.545, 1229781.4.peg.584, 1229781.4.peg.706, g.25726.CDS.2199, 1229781.4.peg.2367, 1229781.4.peg.2313, 1229781.4.peg.1800, g.25726.CDS.1798, 1229781.4.peg.705, g.25726.CDS.2766, g.25726.CDS.86, g.25726.CDS.1145, 1229781.4.peg.931, 1229781.4.peg.2226, g.25726.CDS.2770, 1229781.4.peg.2366, g.25726.CDS.642, g.25726.CDS.1171

Subsystem: Methionine and cysteine metabolism